Cardiolipin Biosynthesis CL(11:0/11:0/16:0/a-25:0) (PW184270)

Organism: Homo sapiens
Category: Metabolic

Description:
Cardiolipin (CL) is an important component of the inner mitochondrial membrane where it constitutes about 20% of the total lipid composition. It is essential for the optimal function of numerous enzymes that are involved in mitochondrial energy metabolism (Wikipedia). Cardiolipin biosynthesis occurs mainly in the mitochondria, but there also exists an alternative synthesis route for CDP-diacylglycerol that takes place in the endoplasmic reticulum. This second route may supplement this pathway. All membrane-localized enzymes are coloured dark green in the image. First, dihydroxyacetone phosphate (or glycerone phosphate) from glycolysis is used by the cytosolic enzyme glycerol-3-phosphate dehydrogenase [NAD(+)] to synthesize sn-glycerol 3-phosphate. Second, the mitochondrial outer membrane enzyme glycerol-3-phosphate acyltransferase esterifies an acyl-group to the sn-1 position of sn-glycerol 3-phosphate to form 1-acyl-sn-glycerol 3-phosphate (lysophosphatidic acid or LPA). Third, the enzyme 1-acyl-sn-glycerol-3-phosphate acyltransferase converts LPA into phosphatidic acid (PA or 1,2-diacyl-sn-glycerol 3-phosphate) by esterifying an acyl-group to the sn-2 position of the glycerol backbone. PA is then transferred to the inner mitochondrial membrane to continue cardiolipin synthesis. Fourth, magnesium-dependent phosphatidate cytidylyltransferase catalyzes the conversion of PA into CDP-diacylglycerol. Fifth, CDP-diacylglycerol--glycerol-3-phosphate 3-phosphatidyltransferase synthesizes phosphatidylglycerophosphate (PGP). Sixth, phosphatidylglycerophosphatase and protein-tyrosine phosphatase dephosphorylates PGP to form phosphatidylglycerol (PG). Last, cardiolipin synthase catalyzes the synthesis of cardiolipin by transferring a phosphatidyl group from a second CDP-diacylglycerol to PG. It requires a divalent metal cation cofactor.

References:
PMID 16678169, PMID 21173190, PMID 22409430, PMID 18238778, PMID 16460752